Reactions with no subsystem in an organism or community that the file does not name (part 91 of 106)
Subsystem of modelKMX_Amylase (edkerk/pcSecYeastSpecies), a genome-scale metabolic model of an organism or community that the file does not name. It holds 17128 reactions and 738 genes.

15710. r_KLMA_80361_peptide_translation
   647 ATP + 1294 H2O + 647 GTP + 21 Val-tRNA(Val) + 30 Ile-tRNA(Ile) + 33 Leu-tRNA(Leu) + 9 Met-tRNA(Met) + 6 Cys-tRNA(Cys) + 12 His-tRNA(His) + 7 Tyr-tRNA(Tyr) + 31 Ala-tRNA(Ala) + 17 Asn-tRNA(Asn) + 11 Gln-tRNA(Gln) + 17 Gly-tRNA(Gly) + 15 Lys-tRNA(Lys) + 7 Phe-tRNA(Phe) + 10 Pro-tRNA(Pro) + 22 Ser-tRNA(Ser) + 20 Thr-tRNA(Thr) + 22 Asp-tRNA(Asp) + 15 s_0428 + 18 s_0748 -> 1294 H+ + 647 ADP + 1294 phosphate + 647 GDP + 21 tRNA(Val), cytoplasmic + 30 tRNA(Ile), cytoplasmic + 33 tRNA(Leu), cytoplasmic + 9 tRNA(Met), cytoplasmic + 6 tRNA(Cys), cytoplasmic + 12 tRNA(His), cytoplasmic + 7 tRNA(Tyr), cytoplasmic + 31 tRNA(Ala), cytoplasmic + 17 tRNA(Asn), cytoplasmic + 11 tRNA(Gln), cytoplasmic + 17 tRNA(Gly), cytoplasmic + 15 tRNA(Lys), cytoplasmic + 7 tRNA(Phe), cytoplasmic + 10 tRNA(Pro), cytoplasmic + 22 tRNA(Ser), cytoplasmic + 20 tRNA(Thr), cytoplasmic + 22 tRNA(Asp), cytoplasmic + KLMA 80361 peptide + 15 s_1583 + 18 s_1591  (cytoplasm)

15711. r_KLMA_80367_peptide_translation
   1303 ATP + 2606 H2O + 1303 GTP + 44 Val-tRNA(Val) + 38 Ile-tRNA(Ile) + 47 Leu-tRNA(Leu) + Trp-tRNA(Trp) + 7 Met-tRNA(Met) + 2 Cys-tRNA(Cys) + 5 His-tRNA(His) + 12 Tyr-tRNA(Tyr) + 65 Ala-tRNA(Ala) + 32 Asn-tRNA(Asn) + 18 Gln-tRNA(Gln) + 55 Gly-tRNA(Gly) + 50 Lys-tRNA(Lys) + 28 Phe-tRNA(Phe) + 28 Pro-tRNA(Pro) + 42 Ser-tRNA(Ser) + 49 Thr-tRNA(Thr) + 45 Asp-tRNA(Asp) + 29 s_0428 + 54 s_0748 -> 2606 H+ + 1303 ADP + 2606 phosphate + 1303 GDP + 44 tRNA(Val), cytoplasmic + 38 tRNA(Ile), cytoplasmic + 47 tRNA(Leu), cytoplasmic + tRNA(Trp), cytoplasmic + 7 tRNA(Met), cytoplasmic + 2 tRNA(Cys), cytoplasmic + 5 tRNA(His), cytoplasmic + 12 tRNA(Tyr), cytoplasmic + 65 tRNA(Ala), cytoplasmic + 32 tRNA(Asn), cytoplasmic + 18 tRNA(Gln), cytoplasmic + 55 tRNA(Gly), cytoplasmic + 50 tRNA(Lys), cytoplasmic + 28 tRNA(Phe), cytoplasmic + 28 tRNA(Pro), cytoplasmic + 42 tRNA(Ser), cytoplasmic + 49 tRNA(Thr), cytoplasmic + 45 tRNA(Asp), cytoplasmic + KLMA 80367 peptide + 29 s_1583 + 54 s_1591  (cytoplasm)

15712. r_KLMA_80369_peptide_translation
   2149 ATP + 4298 H2O + 2149 GTP + 83 Val-tRNA(Val) + 71 Ile-tRNA(Ile) + 97 Leu-tRNA(Leu) + 22 Trp-tRNA(Trp) + 17 Met-tRNA(Met) + 11 Cys-tRNA(Cys) + 21 His-tRNA(His) + 49 Tyr-tRNA(Tyr) + 57 Ala-tRNA(Ala) + 45 Asn-tRNA(Asn) + 20 Gln-tRNA(Gln) + 54 Gly-tRNA(Gly) + 95 Lys-tRNA(Lys) + 50 Phe-tRNA(Phe) + 52 Pro-tRNA(Pro) + 61 Ser-tRNA(Ser) + 63 Thr-tRNA(Thr) + 75 Asp-tRNA(Asp) + 46 s_0428 + 85 s_0748 -> 4298 H+ + 2149 ADP + 4298 phosphate + 2149 GDP + 83 tRNA(Val), cytoplasmic + 71 tRNA(Ile), cytoplasmic + 97 tRNA(Leu), cytoplasmic + 22 tRNA(Trp), cytoplasmic + 17 tRNA(Met), cytoplasmic + 11 tRNA(Cys), cytoplasmic + 21 tRNA(His), cytoplasmic + 49 tRNA(Tyr), cytoplasmic + 57 tRNA(Ala), cytoplasmic + 45 tRNA(Asn), cytoplasmic + 20 tRNA(Gln), cytoplasmic + 54 tRNA(Gly), cytoplasmic + 95 tRNA(Lys), cytoplasmic + 50 tRNA(Phe), cytoplasmic + 52 tRNA(Pro), cytoplasmic + 61 tRNA(Ser), cytoplasmic + 63 tRNA(Thr), cytoplasmic + 75 tRNA(Asp), cytoplasmic + KLMA 80369 peptide + 46 s_1583 + 85 s_1591  (cytoplasm)

15713. r_KLMA_80375_peptide_translation
   1081 ATP + 2162 H2O + 1081 GTP + 25 Val-tRNA(Val) + 36 Ile-tRNA(Ile) + 71 Leu-tRNA(Leu) + 3 Trp-tRNA(Trp) + 10 Met-tRNA(Met) + 6 Cys-tRNA(Cys) + 13 His-tRNA(His) + 22 Tyr-tRNA(Tyr) + 20 Ala-tRNA(Ala) + 44 Asn-tRNA(Asn) + 21 Gln-tRNA(Gln) + 21 Gly-tRNA(Gly) + 46 Lys-tRNA(Lys) + 21 Phe-tRNA(Phe) + 23 Pro-tRNA(Pro) + 38 Ser-tRNA(Ser) + 28 Thr-tRNA(Thr) + 38 Asp-tRNA(Asp) + 22 s_0428 + 32 s_0748 -> 2162 H+ + 1081 ADP + 2162 phosphate + 1081 GDP + 25 tRNA(Val), cytoplasmic + 36 tRNA(Ile), cytoplasmic + 71 tRNA(Leu), cytoplasmic + 3 tRNA(Trp), cytoplasmic + 10 tRNA(Met), cytoplasmic + 6 tRNA(Cys), cytoplasmic + 13 tRNA(His), cytoplasmic + 22 tRNA(Tyr), cytoplasmic + 20 tRNA(Ala), cytoplasmic + 44 tRNA(Asn), cytoplasmic + 21 tRNA(Gln), cytoplasmic + 21 tRNA(Gly), cytoplasmic + 46 tRNA(Lys), cytoplasmic + 21 tRNA(Phe), cytoplasmic + 23 tRNA(Pro), cytoplasmic + 38 tRNA(Ser), cytoplasmic + 28 tRNA(Thr), cytoplasmic + 38 tRNA(Asp), cytoplasmic + KLMA 80375 peptide + 22 s_1583 + 32 s_1591  (cytoplasm)

15714. r_KLMA_80379_peptide_translation
   941 ATP + 1882 H2O + 941 GTP + 48 Val-tRNA(Val) + 29 Ile-tRNA(Ile) + 56 Leu-tRNA(Leu) + 13 Trp-tRNA(Trp) + 17 Met-tRNA(Met) + 8 Cys-tRNA(Cys) + 10 His-tRNA(His) + 26 Tyr-tRNA(Tyr) + 34 Ala-tRNA(Ala) + 19 Asn-tRNA(Asn) + 15 Gln-tRNA(Gln) + 13 Gly-tRNA(Gly) + 21 Lys-tRNA(Lys) + 28 Phe-tRNA(Phe) + 25 Pro-tRNA(Pro) + 31 Ser-tRNA(Ser) + 26 Thr-tRNA(Thr) + 13 Asp-tRNA(Asp) + 17 s_0428 + 21 s_0748 -> 1882 H+ + 941 ADP + 1882 phosphate + 941 GDP + 48 tRNA(Val), cytoplasmic + 29 tRNA(Ile), cytoplasmic + 56 tRNA(Leu), cytoplasmic + 13 tRNA(Trp), cytoplasmic + 17 tRNA(Met), cytoplasmic + 8 tRNA(Cys), cytoplasmic + 10 tRNA(His), cytoplasmic + 26 tRNA(Tyr), cytoplasmic + 34 tRNA(Ala), cytoplasmic + 19 tRNA(Asn), cytoplasmic + 15 tRNA(Gln), cytoplasmic + 13 tRNA(Gly), cytoplasmic + 21 tRNA(Lys), cytoplasmic + 28 tRNA(Phe), cytoplasmic + 25 tRNA(Pro), cytoplasmic + 31 tRNA(Ser), cytoplasmic + 26 tRNA(Thr), cytoplasmic + 13 tRNA(Asp), cytoplasmic + KLMA 80379 peptide + 17 s_1583 + 21 s_1591  (cytoplasm)

15715. r_KLMA_80389_peptide_translation
   1131 ATP + 2262 H2O + 1131 GTP + 34 Val-tRNA(Val) + 46 Ile-tRNA(Ile) + 55 Leu-tRNA(Leu) + 8 Trp-tRNA(Trp) + 22 Met-tRNA(Met) + 15 Cys-tRNA(Cys) + 6 His-tRNA(His) + 19 Tyr-tRNA(Tyr) + 43 Ala-tRNA(Ala) + 30 Asn-tRNA(Asn) + 12 Gln-tRNA(Gln) + 43 Gly-tRNA(Gly) + 30 Lys-tRNA(Lys) + 49 Phe-tRNA(Phe) + 18 Pro-tRNA(Pro) + 40 Ser-tRNA(Ser) + 43 Thr-tRNA(Thr) + 16 Asp-tRNA(Asp) + 14 s_0428 + 22 s_0748 -> 2262 H+ + 1131 ADP + 2262 phosphate + 1131 GDP + 34 tRNA(Val), cytoplasmic + 46 tRNA(Ile), cytoplasmic + 55 tRNA(Leu), cytoplasmic + 8 tRNA(Trp), cytoplasmic + 22 tRNA(Met), cytoplasmic + 15 tRNA(Cys), cytoplasmic + 6 tRNA(His), cytoplasmic + 19 tRNA(Tyr), cytoplasmic + 43 tRNA(Ala), cytoplasmic + 30 tRNA(Asn), cytoplasmic + 12 tRNA(Gln), cytoplasmic + 43 tRNA(Gly), cytoplasmic + 30 tRNA(Lys), cytoplasmic + 49 tRNA(Phe), cytoplasmic + 18 tRNA(Pro), cytoplasmic + 40 tRNA(Ser), cytoplasmic + 43 tRNA(Thr), cytoplasmic + 16 tRNA(Asp), cytoplasmic + KLMA 80389 peptide + 14 s_1583 + 22 s_1591  (cytoplasm)

15716. r_KLMA_80395_peptide_translation
   849 ATP + 1698 H2O + 849 GTP + 31 Val-tRNA(Val) + 33 Ile-tRNA(Ile) + 43 Leu-tRNA(Leu) + Trp-tRNA(Trp) + 4 Met-tRNA(Met) + 5 Cys-tRNA(Cys) + 10 His-tRNA(His) + 12 Tyr-tRNA(Tyr) + 32 Ala-tRNA(Ala) + 25 Asn-tRNA(Asn) + 17 Gln-tRNA(Gln) + 37 Gly-tRNA(Gly) + 37 Lys-tRNA(Lys) + 18 Phe-tRNA(Phe) + 17 Pro-tRNA(Pro) + 20 Ser-tRNA(Ser) + 19 Thr-tRNA(Thr) + 22 Asp-tRNA(Asp) + 15 s_0428 + 26 s_0748 -> 1698 H+ + 849 ADP + 1698 phosphate + 849 GDP + 31 tRNA(Val), cytoplasmic + 33 tRNA(Ile), cytoplasmic + 43 tRNA(Leu), cytoplasmic + tRNA(Trp), cytoplasmic + 4 tRNA(Met), cytoplasmic + 5 tRNA(Cys), cytoplasmic + 10 tRNA(His), cytoplasmic + 12 tRNA(Tyr), cytoplasmic + 32 tRNA(Ala), cytoplasmic + 25 tRNA(Asn), cytoplasmic + 17 tRNA(Gln), cytoplasmic + 37 tRNA(Gly), cytoplasmic + 37 tRNA(Lys), cytoplasmic + 18 tRNA(Phe), cytoplasmic + 17 tRNA(Pro), cytoplasmic + 20 tRNA(Ser), cytoplasmic + 19 tRNA(Thr), cytoplasmic + 22 tRNA(Asp), cytoplasmic + KLMA 80395 peptide + 15 s_1583 + 26 s_1591  (cytoplasm)

15717. r_KLMA_80406_peptide_translation
   767 ATP + 1534 H2O + 767 GTP + 26 Val-tRNA(Val) + 24 Ile-tRNA(Ile) + 40 Leu-tRNA(Leu) + 4 Trp-tRNA(Trp) + 5 Met-tRNA(Met) + 2 Cys-tRNA(Cys) + 15 His-tRNA(His) + 15 Tyr-tRNA(Tyr) + 29 Ala-tRNA(Ala) + 15 Asn-tRNA(Asn) + 14 Gln-tRNA(Gln) + 19 Gly-tRNA(Gly) + 24 Lys-tRNA(Lys) + 17 Phe-tRNA(Phe) + 15 Pro-tRNA(Pro) + 30 Ser-tRNA(Ser) + 23 Thr-tRNA(Thr) + 26 Asp-tRNA(Asp) + 16 s_0428 + 24 s_0748 -> 1534 H+ + 767 ADP + 1534 phosphate + 767 GDP + 26 tRNA(Val), cytoplasmic + 24 tRNA(Ile), cytoplasmic + 40 tRNA(Leu), cytoplasmic + 4 tRNA(Trp), cytoplasmic + 5 tRNA(Met), cytoplasmic + 2 tRNA(Cys), cytoplasmic + 15 tRNA(His), cytoplasmic + 15 tRNA(Tyr), cytoplasmic + 29 tRNA(Ala), cytoplasmic + 15 tRNA(Asn), cytoplasmic + 14 tRNA(Gln), cytoplasmic + 19 tRNA(Gly), cytoplasmic + 24 tRNA(Lys), cytoplasmic + 17 tRNA(Phe), cytoplasmic + 15 tRNA(Pro), cytoplasmic + 30 tRNA(Ser), cytoplasmic + 23 tRNA(Thr), cytoplasmic + 26 tRNA(Asp), cytoplasmic + KLMA 80406 peptide + 16 s_1583 + 24 s_1591  (cytoplasm)

15718. r_KLMA_80408_peptide_translation
   511 ATP + 1022 H2O + 511 GTP + 8 Val-tRNA(Val) + 17 Ile-tRNA(Ile) + 24 Leu-tRNA(Leu) + 4 Trp-tRNA(Trp) + 10 Met-tRNA(Met) + 14 Cys-tRNA(Cys) + 3 His-tRNA(His) + 12 Tyr-tRNA(Tyr) + 17 Ala-tRNA(Ala) + 12 Asn-tRNA(Asn) + 14 Gln-tRNA(Gln) + 12 Gly-tRNA(Gly) + 20 Lys-tRNA(Lys) + 5 Phe-tRNA(Phe) + 15 Pro-tRNA(Pro) + 12 Ser-tRNA(Ser) + 12 Thr-tRNA(Thr) + 13 Asp-tRNA(Asp) + 18 s_0428 + 13 s_0748 -> 1022 H+ + 511 ADP + 1022 phosphate + 511 GDP + 8 tRNA(Val), cytoplasmic + 17 tRNA(Ile), cytoplasmic + 24 tRNA(Leu), cytoplasmic + 4 tRNA(Trp), cytoplasmic + 10 tRNA(Met), cytoplasmic + 14 tRNA(Cys), cytoplasmic + 3 tRNA(His), cytoplasmic + 12 tRNA(Tyr), cytoplasmic + 17 tRNA(Ala), cytoplasmic + 12 tRNA(Asn), cytoplasmic + 14 tRNA(Gln), cytoplasmic + 12 tRNA(Gly), cytoplasmic + 20 tRNA(Lys), cytoplasmic + 5 tRNA(Phe), cytoplasmic + 15 tRNA(Pro), cytoplasmic + 12 tRNA(Ser), cytoplasmic + 12 tRNA(Thr), cytoplasmic + 13 tRNA(Asp), cytoplasmic + KLMA 80408 peptide + 18 s_1583 + 13 s_1591  (cytoplasm)

15719. r_KLMA_80411_peptide_translation
   1147 ATP + 2294 H2O + 1147 GTP + 40 Val-tRNA(Val) + 29 Ile-tRNA(Ile) + 40 Leu-tRNA(Leu) + 9 Trp-tRNA(Trp) + 23 Met-tRNA(Met) + 4 Cys-tRNA(Cys) + 14 His-tRNA(His) + 27 Tyr-tRNA(Tyr) + 31 Ala-tRNA(Ala) + 41 Asn-tRNA(Asn) + 28 Gln-tRNA(Gln) + 40 Gly-tRNA(Gly) + 19 Lys-tRNA(Lys) + 32 Phe-tRNA(Phe) + 34 Pro-tRNA(Pro) + 55 Ser-tRNA(Ser) + 38 Thr-tRNA(Thr) + 24 Asp-tRNA(Asp) + 21 s_0428 + 24 s_0748 -> 2294 H+ + 1147 ADP + 2294 phosphate + 1147 GDP + 40 tRNA(Val), cytoplasmic + 29 tRNA(Ile), cytoplasmic + 40 tRNA(Leu), cytoplasmic + 9 tRNA(Trp), cytoplasmic + 23 tRNA(Met), cytoplasmic + 4 tRNA(Cys), cytoplasmic + 14 tRNA(His), cytoplasmic + 27 tRNA(Tyr), cytoplasmic + 31 tRNA(Ala), cytoplasmic + 41 tRNA(Asn), cytoplasmic + 28 tRNA(Gln), cytoplasmic + 40 tRNA(Gly), cytoplasmic + 19 tRNA(Lys), cytoplasmic + 32 tRNA(Phe), cytoplasmic + 34 tRNA(Pro), cytoplasmic + 55 tRNA(Ser), cytoplasmic + 38 tRNA(Thr), cytoplasmic + 24 tRNA(Asp), cytoplasmic + KLMA 80411 peptide + 21 s_1583 + 24 s_1591  (cytoplasm)

15720. r_KLMA_80412_peptide_translation
   1339 ATP + 2678 H2O + 1339 GTP + 52 Val-tRNA(Val) + 34 Ile-tRNA(Ile) + 52 Leu-tRNA(Leu) + 15 Trp-tRNA(Trp) + 15 Met-tRNA(Met) + 12 Cys-tRNA(Cys) + 8 His-tRNA(His) + 22 Tyr-tRNA(Tyr) + 55 Ala-tRNA(Ala) + 25 Asn-tRNA(Asn) + 21 Gln-tRNA(Gln) + 50 Gly-tRNA(Gly) + 43 Lys-tRNA(Lys) + 23 Phe-tRNA(Phe) + 29 Pro-tRNA(Pro) + 56 Ser-tRNA(Ser) + 46 Thr-tRNA(Thr) + 38 Asp-tRNA(Asp) + 28 s_0428 + 45 s_0748 -> 2678 H+ + 1339 ADP + 2678 phosphate + 1339 GDP + 52 tRNA(Val), cytoplasmic + 34 tRNA(Ile), cytoplasmic + 52 tRNA(Leu), cytoplasmic + 15 tRNA(Trp), cytoplasmic + 15 tRNA(Met), cytoplasmic + 12 tRNA(Cys), cytoplasmic + 8 tRNA(His), cytoplasmic + 22 tRNA(Tyr), cytoplasmic + 55 tRNA(Ala), cytoplasmic + 25 tRNA(Asn), cytoplasmic + 21 tRNA(Gln), cytoplasmic + 50 tRNA(Gly), cytoplasmic + 43 tRNA(Lys), cytoplasmic + 23 tRNA(Phe), cytoplasmic + 29 tRNA(Pro), cytoplasmic + 56 tRNA(Ser), cytoplasmic + 46 tRNA(Thr), cytoplasmic + 38 tRNA(Asp), cytoplasmic + KLMA 80412 peptide + 28 s_1583 + 45 s_1591  (cytoplasm)

15721. r_KLMA_80415_peptide_translation
   2669 ATP + 5338 H2O + 2669 GTP + 81 Val-tRNA(Val) + 111 Ile-tRNA(Ile) + 158 Leu-tRNA(Leu) + 19 Trp-tRNA(Trp) + 31 Met-tRNA(Met) + 20 Cys-tRNA(Cys) + 15 His-tRNA(His) + 39 Tyr-tRNA(Tyr) + 95 Ala-tRNA(Ala) + 65 Asn-tRNA(Asn) + 44 Gln-tRNA(Gln) + 65 Gly-tRNA(Gly) + 78 Lys-tRNA(Lys) + 68 Phe-tRNA(Phe) + 36 Pro-tRNA(Pro) + 126 Ser-tRNA(Ser) + 77 Thr-tRNA(Thr) + 66 Asp-tRNA(Asp) + 63 s_0428 + 77 s_0748 -> 5338 H+ + 2669 ADP + 5338 phosphate + 2669 GDP + 81 tRNA(Val), cytoplasmic + 111 tRNA(Ile), cytoplasmic + 158 tRNA(Leu), cytoplasmic + 19 tRNA(Trp), cytoplasmic + 31 tRNA(Met), cytoplasmic + 20 tRNA(Cys), cytoplasmic + 15 tRNA(His), cytoplasmic + 39 tRNA(Tyr), cytoplasmic + 95 tRNA(Ala), cytoplasmic + 65 tRNA(Asn), cytoplasmic + 44 tRNA(Gln), cytoplasmic + 65 tRNA(Gly), cytoplasmic + 78 tRNA(Lys), cytoplasmic + 68 tRNA(Phe), cytoplasmic + 36 tRNA(Pro), cytoplasmic + 126 tRNA(Ser), cytoplasmic + 77 tRNA(Thr), cytoplasmic + 66 tRNA(Asp), cytoplasmic + KLMA 80415 peptide + 63 s_1583 + 77 s_1591  (cytoplasm)

15722. r_KLMA_80416_peptide_translation
   1073 ATP + 2146 H2O + 1073 GTP + 44 Val-tRNA(Val) + 60 Ile-tRNA(Ile) + 64 Leu-tRNA(Leu) + 7 Trp-tRNA(Trp) + 10 Met-tRNA(Met) + 10 Cys-tRNA(Cys) + 7 His-tRNA(His) + 22 Tyr-tRNA(Tyr) + 31 Ala-tRNA(Ala) + 26 Asn-tRNA(Asn) + 10 Gln-tRNA(Gln) + 43 Gly-tRNA(Gly) + 21 Lys-tRNA(Lys) + 44 Phe-tRNA(Phe) + 21 Pro-tRNA(Pro) + 45 Ser-tRNA(Ser) + 30 Thr-tRNA(Thr) + 7 Asp-tRNA(Asp) + 10 s_0428 + 24 s_0748 -> 2146 H+ + 1073 ADP + 2146 phosphate + 1073 GDP + 44 tRNA(Val), cytoplasmic + 60 tRNA(Ile), cytoplasmic + 64 tRNA(Leu), cytoplasmic + 7 tRNA(Trp), cytoplasmic + 10 tRNA(Met), cytoplasmic + 10 tRNA(Cys), cytoplasmic + 7 tRNA(His), cytoplasmic + 22 tRNA(Tyr), cytoplasmic + 31 tRNA(Ala), cytoplasmic + 26 tRNA(Asn), cytoplasmic + 10 tRNA(Gln), cytoplasmic + 43 tRNA(Gly), cytoplasmic + 21 tRNA(Lys), cytoplasmic + 44 tRNA(Phe), cytoplasmic + 21 tRNA(Pro), cytoplasmic + 45 tRNA(Ser), cytoplasmic + 30 tRNA(Thr), cytoplasmic + 7 tRNA(Asp), cytoplasmic + KLMA 80416 peptide + 10 s_1583 + 24 s_1591  (cytoplasm)

15723. r_KLMA_80427_peptide_translation
   1041 ATP + 2082 H2O + 1041 GTP + 39 Val-tRNA(Val) + 33 Ile-tRNA(Ile) + 46 Leu-tRNA(Leu) + 15 Trp-tRNA(Trp) + 19 Met-tRNA(Met) + 13 Cys-tRNA(Cys) + 8 His-tRNA(His) + 24 Tyr-tRNA(Tyr) + 49 Ala-tRNA(Ala) + 25 Asn-tRNA(Asn) + 7 Gln-tRNA(Gln) + 50 Gly-tRNA(Gly) + 16 Lys-tRNA(Lys) + 37 Phe-tRNA(Phe) + 17 Pro-tRNA(Pro) + 43 Ser-tRNA(Ser) + 30 Thr-tRNA(Thr) + 14 Asp-tRNA(Asp) + 16 s_0428 + 19 s_0748 -> 2082 H+ + 1041 ADP + 2082 phosphate + 1041 GDP + 39 tRNA(Val), cytoplasmic + 33 tRNA(Ile), cytoplasmic + 46 tRNA(Leu), cytoplasmic + 15 tRNA(Trp), cytoplasmic + 19 tRNA(Met), cytoplasmic + 13 tRNA(Cys), cytoplasmic + 8 tRNA(His), cytoplasmic + 24 tRNA(Tyr), cytoplasmic + 49 tRNA(Ala), cytoplasmic + 25 tRNA(Asn), cytoplasmic + 7 tRNA(Gln), cytoplasmic + 50 tRNA(Gly), cytoplasmic + 16 tRNA(Lys), cytoplasmic + 37 tRNA(Phe), cytoplasmic + 17 tRNA(Pro), cytoplasmic + 43 tRNA(Ser), cytoplasmic + 30 tRNA(Thr), cytoplasmic + 14 tRNA(Asp), cytoplasmic + KLMA 80427 peptide + 16 s_1583 + 19 s_1591  (cytoplasm)

15724. r_KLMA_90002_peptide_translation
   497 ATP + 994 H2O + 497 GTP + 20 Val-tRNA(Val) + 28 Ile-tRNA(Ile) + 26 Leu-tRNA(Leu) + 5 Trp-tRNA(Trp) + 7 Met-tRNA(Met) + 3 Cys-tRNA(Cys) + 5 His-tRNA(His) + 13 Tyr-tRNA(Tyr) + 14 Ala-tRNA(Ala) + 9 Asn-tRNA(Asn) + 10 Gln-tRNA(Gln) + 12 Gly-tRNA(Gly) + 7 Lys-tRNA(Lys) + 14 Phe-tRNA(Phe) + 13 Pro-tRNA(Pro) + 16 Ser-tRNA(Ser) + 12 Thr-tRNA(Thr) + 14 Asp-tRNA(Asp) + 5 s_0428 + 15 s_0748 -> 994 H+ + 497 ADP + 994 phosphate + 497 GDP + 20 tRNA(Val), cytoplasmic + 28 tRNA(Ile), cytoplasmic + 26 tRNA(Leu), cytoplasmic + 5 tRNA(Trp), cytoplasmic + 7 tRNA(Met), cytoplasmic + 3 tRNA(Cys), cytoplasmic + 5 tRNA(His), cytoplasmic + 13 tRNA(Tyr), cytoplasmic + 14 tRNA(Ala), cytoplasmic + 9 tRNA(Asn), cytoplasmic + 10 tRNA(Gln), cytoplasmic + 12 tRNA(Gly), cytoplasmic + 7 tRNA(Lys), cytoplasmic + 14 tRNA(Phe), cytoplasmic + 13 tRNA(Pro), cytoplasmic + 16 tRNA(Ser), cytoplasmic + 12 tRNA(Thr), cytoplasmic + 14 tRNA(Asp), cytoplasmic + KLMA 90002 peptide + 5 s_1583 + 15 s_1591  (cytoplasm)

15725. r_KLMA_90003_peptide_translation
   771 ATP + 1542 H2O + 771 GTP + 35 Val-tRNA(Val) + 39 Ile-tRNA(Ile) + 44 Leu-tRNA(Leu) + 8 Trp-tRNA(Trp) + 13 Met-tRNA(Met) + 5 Cys-tRNA(Cys) + 13 His-tRNA(His) + 19 Tyr-tRNA(Tyr) + 21 Ala-tRNA(Ala) + 19 Asn-tRNA(Asn) + 7 Gln-tRNA(Gln) + 30 Gly-tRNA(Gly) + 7 Lys-tRNA(Lys) + 38 Phe-tRNA(Phe) + 19 Pro-tRNA(Pro) + 27 Ser-tRNA(Ser) + 16 Thr-tRNA(Thr) + 8 Asp-tRNA(Asp) + 11 s_0428 + 6 s_0748 -> 1542 H+ + 771 ADP + 1542 phosphate + 771 GDP + 35 tRNA(Val), cytoplasmic + 39 tRNA(Ile), cytoplasmic + 44 tRNA(Leu), cytoplasmic + 8 tRNA(Trp), cytoplasmic + 13 tRNA(Met), cytoplasmic + 5 tRNA(Cys), cytoplasmic + 13 tRNA(His), cytoplasmic + 19 tRNA(Tyr), cytoplasmic + 21 tRNA(Ala), cytoplasmic + 19 tRNA(Asn), cytoplasmic + 7 tRNA(Gln), cytoplasmic + 30 tRNA(Gly), cytoplasmic + 7 tRNA(Lys), cytoplasmic + 38 tRNA(Phe), cytoplasmic + 19 tRNA(Pro), cytoplasmic + 27 tRNA(Ser), cytoplasmic + 16 tRNA(Thr), cytoplasmic + 8 tRNA(Asp), cytoplasmic + KLMA 90003 peptide + 11 s_1583 + 6 s_1591  (cytoplasm)

15726. r_KLMA_90009_peptide_translation
   99 ATP + 198 H2O + 99 GTP + 5 Val-tRNA(Val) + 3 Ile-tRNA(Ile) + 12 Leu-tRNA(Leu) + 2 Met-tRNA(Met) + 4 Tyr-tRNA(Tyr) + 2 Ala-tRNA(Ala) + Asn-tRNA(Asn) + 4 Gln-tRNA(Gln) + Gly-tRNA(Gly) + Lys-tRNA(Lys) + 6 Phe-tRNA(Phe) + 3 Pro-tRNA(Pro) + 2 Ser-tRNA(Ser) + Thr-tRNA(Thr) + 2 s_0428 -> 198 H+ + 99 ADP + 198 phosphate + 99 GDP + 5 tRNA(Val), cytoplasmic + 3 tRNA(Ile), cytoplasmic + 12 tRNA(Leu), cytoplasmic + 2 tRNA(Met), cytoplasmic + 4 tRNA(Tyr), cytoplasmic + 2 tRNA(Ala), cytoplasmic + tRNA(Asn), cytoplasmic + 4 tRNA(Gln), cytoplasmic + tRNA(Gly), cytoplasmic + tRNA(Lys), cytoplasmic + 6 tRNA(Phe), cytoplasmic + 3 tRNA(Pro), cytoplasmic + 2 tRNA(Ser), cytoplasmic + tRNA(Thr), cytoplasmic + KLMA 90009 peptide + 2 s_1583  (cytoplasm)

15727. r_KLMA_90010_peptide_translation
   515 ATP + 1030 H2O + 515 GTP + 20 Val-tRNA(Val) + 30 Ile-tRNA(Ile) + 46 Leu-tRNA(Leu) + 5 Trp-tRNA(Trp) + 6 Met-tRNA(Met) + 4 His-tRNA(His) + 9 Tyr-tRNA(Tyr) + 11 Ala-tRNA(Ala) + 10 Asn-tRNA(Asn) + 4 Gln-tRNA(Gln) + 19 Gly-tRNA(Gly) + 6 Lys-tRNA(Lys) + 26 Phe-tRNA(Phe) + 9 Pro-tRNA(Pro) + 25 Ser-tRNA(Ser) + 16 Thr-tRNA(Thr) + 4 Asp-tRNA(Asp) + 3 s_0428 + 4 s_0748 -> 1030 H+ + 515 ADP + 1030 phosphate + 515 GDP + 20 tRNA(Val), cytoplasmic + 30 tRNA(Ile), cytoplasmic + 46 tRNA(Leu), cytoplasmic + 5 tRNA(Trp), cytoplasmic + 6 tRNA(Met), cytoplasmic + 4 tRNA(His), cytoplasmic + 9 tRNA(Tyr), cytoplasmic + 11 tRNA(Ala), cytoplasmic + 10 tRNA(Asn), cytoplasmic + 4 tRNA(Gln), cytoplasmic + 19 tRNA(Gly), cytoplasmic + 6 tRNA(Lys), cytoplasmic + 26 tRNA(Phe), cytoplasmic + 9 tRNA(Pro), cytoplasmic + 25 tRNA(Ser), cytoplasmic + 16 tRNA(Thr), cytoplasmic + 4 tRNA(Asp), cytoplasmic + KLMA 90010 peptide + 3 s_1583 + 4 s_1591  (cytoplasm)

15728. r_KLMA_90011_peptide_translation
   541 ATP + 1082 H2O + 541 GTP + 22 Val-tRNA(Val) + 25 Ile-tRNA(Ile) + 35 Leu-tRNA(Leu) + 9 Trp-tRNA(Trp) + 10 Met-tRNA(Met) + Cys-tRNA(Cys) + 15 His-tRNA(His) + 17 Tyr-tRNA(Tyr) + 20 Ala-tRNA(Ala) + 6 Asn-tRNA(Asn) + 5 Gln-tRNA(Gln) + 20 Gly-tRNA(Gly) + 3 Lys-tRNA(Lys) + 17 Phe-tRNA(Phe) + 9 Pro-tRNA(Pro) + 16 Ser-tRNA(Ser) + 23 Thr-tRNA(Thr) + 5 Asp-tRNA(Asp) + 6 s_0428 + 6 s_0748 -> 1082 H+ + 541 ADP + 1082 phosphate + 541 GDP + 22 tRNA(Val), cytoplasmic + 25 tRNA(Ile), cytoplasmic + 35 tRNA(Leu), cytoplasmic + 9 tRNA(Trp), cytoplasmic + 10 tRNA(Met), cytoplasmic + tRNA(Cys), cytoplasmic + 15 tRNA(His), cytoplasmic + 17 tRNA(Tyr), cytoplasmic + 20 tRNA(Ala), cytoplasmic + 6 tRNA(Asn), cytoplasmic + 5 tRNA(Gln), cytoplasmic + 20 tRNA(Gly), cytoplasmic + 3 tRNA(Lys), cytoplasmic + 17 tRNA(Phe), cytoplasmic + 9 tRNA(Pro), cytoplasmic + 16 tRNA(Ser), cytoplasmic + 23 tRNA(Thr), cytoplasmic + 5 tRNA(Asp), cytoplasmic + KLMA 90011 peptide + 6 s_1583 + 6 s_1591  (cytoplasm)

15729. r_KLMA_90012_peptide_translation
   153 ATP + 306 H2O + 153 GTP + 4 Val-tRNA(Val) + 9 Ile-tRNA(Ile) + 14 Leu-tRNA(Leu) + 3 Met-tRNA(Met) + Cys-tRNA(Cys) + 2 Tyr-tRNA(Tyr) + 10 Ala-tRNA(Ala) + Asn-tRNA(Asn) + 2 Gln-tRNA(Gln) + 9 Gly-tRNA(Gly) + 2 Lys-tRNA(Lys) + 5 Phe-tRNA(Phe) + 2 Pro-tRNA(Pro) + 6 Ser-tRNA(Ser) + 3 Thr-tRNA(Thr) + Asp-tRNA(Asp) + s_0428 + s_0748 -> 306 H+ + 153 ADP + 306 phosphate + 153 GDP + 4 tRNA(Val), cytoplasmic + 9 tRNA(Ile), cytoplasmic + 14 tRNA(Leu), cytoplasmic + 3 tRNA(Met), cytoplasmic + tRNA(Cys), cytoplasmic + 2 tRNA(Tyr), cytoplasmic + 10 tRNA(Ala), cytoplasmic + tRNA(Asn), cytoplasmic + 2 tRNA(Gln), cytoplasmic + 9 tRNA(Gly), cytoplasmic + 2 tRNA(Lys), cytoplasmic + 5 tRNA(Phe), cytoplasmic + 2 tRNA(Pro), cytoplasmic + 6 tRNA(Ser), cytoplasmic + 3 tRNA(Thr), cytoplasmic + tRNA(Asp), cytoplasmic + KLMA 90012 peptide + s_1583 + s_1591  (cytoplasm)

15730. sec_Sgt2_Get4_Get5_complex_formation
   KLMA 80036 folding + KLMA 40185 folding + KLMA 10400 folding -> sec Sgt2 Get4 Get5 complex  (cytoplasm)

15731. sec_Get3_complex_formation
   KLMA 20650 folding -> sec Get3 complex  (cytoplasm)

15732. sec_OSTC_complex_formation
   KLMA_30378_folding [cell envelope] + KLMA_20114_folding [endoplasmic reticulum membrane] + KLMA_80229_folding [endoplasmic reticulum membrane] + KLMA_80204_folding [endoplasmic reticulum membrane] + KLMA_40592_folding [endoplasmic reticulum membrane] + KLMA_50390_folding [endoplasmic reticulum membrane] + 2 KLMA_20382_folding [endoplasmic reticulum membrane] + KLMA 50598 folding [cytoplasm] -> sec_OSTC_complex [endoplasmic reticulum membrane]

15733. KLMA_10049 signal peptide recognition
   KLMA 10049 peptide -> KLMA 10049 translocate 1  (cytoplasm)

15734. KLMA_10049 signal peptide recognition
   KLMA 10049 translocate 1 -> KLMA 10049 translocate 2  (cytoplasm)

15735. Biding of KLMA_10049-SRPC-SRC to the translocator SEC61C SRCPC and SRC dissociation
   2 H2O + 2 GTP + KLMA 10049 translocate 2 -> H+ + 2 phosphate + 2 GDP + KLMA 10049 translocate 3  (cytoplasm)

15736. Biding of KLMA_10049-SRPC-SRC to the translocator SEC61C alternative SRCPC and SRC dissociation
   2 H2O + 2 GTP + KLMA 10049 translocate 2 -> H+ + 2 phosphate + 2 GDP + KLMA 10049 translocate 3  (cytoplasm)

15737. KLMA_10094 signal peptide recognition
   KLMA 10094 peptide -> KLMA 10094 translocate 1  (cytoplasm)

15738. KLMA_10094 signal peptide recognition
   KLMA 10094 translocate 1 -> KLMA 10094 translocate 2  (cytoplasm)

15739. Biding of KLMA_10094-SRPC-SRC to the translocator SEC61C SRCPC and SRC dissociation
   2 H2O + 2 GTP + KLMA 10094 translocate 2 -> H+ + 2 phosphate + 2 GDP + KLMA 10094 translocate 3  (cytoplasm)

15740. Biding of KLMA_10094-SRPC-SRC to the translocator SEC61C alternative SRCPC and SRC dissociation
   2 H2O + 2 GTP + KLMA 10094 translocate 2 -> H+ + 2 phosphate + 2 GDP + KLMA 10094 translocate 3  (cytoplasm)

15741. KLMA_10112 folding into c
   KLMA 10112 peptide -> KLMA 10112 folding  (cytoplasm)

15742. KLMA_10112 Misfolding
   KLMA 10112 folding -> KLMA 10112 misfolding  (cytoplasm)

15743. KLMA_10112 Misfolding
   KLMA 10112 misfolding -> KLMA 10112 subunit  (cytoplasm)

15744. r_KLMA_10112_subunit_degradation
   452 ATP + 452 H2O + KLMA 10112 subunit -> 452 H+ + 452 ADP + 452 phosphate + 25 L-glycine + 26 L-serine + 26 L-glutamate + 17 L-glutamine + 19 L-aspartate + 15 L-alanine + 20 L-asparagine + 11 L-arginine + 12 L-threonine + 2 L-cysteine + L-tryptophan + 11 L-methionine + 29 L-leucine + 21 L-valine + 22 L-isoleucine + 34 L-lysine + 26 L-proline + 2 L-histidine + 19 L-phenylalanine + 11 L-tyrosine  (cytoplasm)

15745. KLMA_10371 signal peptide recognition
   KLMA 10371 peptide -> KLMA 10371 translocate 1  (cytoplasm)

15746. KLMA_10371 signal peptide recognition
   KLMA 10371 translocate 1 -> KLMA 10371 translocate 2  (cytoplasm)

15747. Biding of KLMA_10371-SRPC-SRC to the translocator SEC61C SRCPC and SRC dissociation
   2 H2O + 2 GTP + KLMA 10371 translocate 2 -> H+ + 2 phosphate + 2 GDP + KLMA 10371 translocate 3  (cytoplasm)

15748. Biding of KLMA_10371-SRPC-SRC to the translocator SEC61C alternative SRCPC and SRC dissociation
   2 H2O + 2 GTP + KLMA 10371 translocate 2 -> H+ + 2 phosphate + 2 GDP + KLMA 10371 translocate 3  (cytoplasm)

15749. KLMA_10400 folding into c
   KLMA 10400 peptide -> KLMA 10400 folding  (cytoplasm)

15750. KLMA_10400 Misfolding
   KLMA 10400 folding -> KLMA 10400 misfolding  (cytoplasm)

15751. KLMA_10400 Misfolding
   KLMA 10400 misfolding -> KLMA 10400 subunit  (cytoplasm)

15752. r_KLMA_10400_subunit_degradation
   279 ATP + 279 H2O + KLMA 10400 subunit -> 279 H+ + 279 ADP + 279 phosphate + 6 L-glycine + 14 L-serine + 17 L-glutamate + 8 L-glutamine + 13 L-aspartate + 25 L-alanine + 6 L-asparagine + 6 L-arginine + 13 L-threonine + 2 L-tryptophan + 4 L-methionine + 25 L-leucine + 16 L-valine + 11 L-isoleucine + 21 L-lysine + 18 L-proline + 2 L-histidine + 6 L-phenylalanine + 3 L-tyrosine  (cytoplasm)

15753. KLMA_10441 signal peptide recognition
   KLMA 10441 peptide -> KLMA 10441 translocate 1  (cytoplasm)

15754. KLMA_10441 signal peptide recognition
   KLMA 10441 translocate 1 -> KLMA 10441 translocate 2  (cytoplasm)

15755. Biding of KLMA_10441-SRPC-SRC to the translocator SEC61C SRCPC and SRC dissociation
   2 H2O + 2 GTP + KLMA 10441 translocate 2 -> H+ + 2 phosphate + 2 GDP + KLMA 10441 translocate 3  (cytoplasm)

15756. Biding of KLMA_10441-SRPC-SRC to the translocator SEC61C alternative SRCPC and SRC dissociation
   2 H2O + 2 GTP + KLMA 10441 translocate 2 -> H+ + 2 phosphate + 2 GDP + KLMA 10441 translocate 3  (cytoplasm)

15757. KLMA_10448 signal peptide recognition
   KLMA 10448 peptide -> KLMA 10448 translocate 1  (cytoplasm)

15758. KLMA_10448 signal peptide recognition
   KLMA 10448 translocate 1 -> KLMA 10448 translocate 2  (cytoplasm)

15759. Biding of KLMA_10448-SRPC-SRC to the translocator SEC61C SRCPC and SRC dissociation
   2 H2O + 2 GTP + KLMA 10448 translocate 2 -> H+ + 2 phosphate + 2 GDP + KLMA 10448 translocate 3  (cytoplasm)

15760. Biding of KLMA_10448-SRPC-SRC to the translocator SEC61C alternative SRCPC and SRC dissociation
   2 H2O + 2 GTP + KLMA 10448 translocate 2 -> H+ + 2 phosphate + 2 GDP + KLMA 10448 translocate 3  (cytoplasm)

15761. KLMA_10478 signal peptide recognition
   KLMA 10478 peptide -> KLMA 10478 translocate 1  (cytoplasm)

15762. KLMA_10478 signal peptide recognition
   KLMA 10478 translocate 1 -> KLMA 10478 translocate 2  (cytoplasm)

15763. Biding of KLMA_10478-SRPC-SRC to the translocator SEC61C SRCPC and SRC dissociation
   2 H2O + 2 GTP + KLMA 10478 translocate 2 -> H+ + 2 phosphate + 2 GDP + KLMA 10478 translocate 3  (cytoplasm)

15764. Biding of KLMA_10478-SRPC-SRC to the translocator SEC61C alternative SRCPC and SRC dissociation
   2 H2O + 2 GTP + KLMA 10478 translocate 2 -> H+ + 2 phosphate + 2 GDP + KLMA 10478 translocate 3  (cytoplasm)

15765. KLMA_10480 folding into c
   KLMA 10480 peptide -> KLMA 10480 folding  (cytoplasm)

15766. KLMA_10480 Misfolding
   KLMA 10480 folding -> KLMA 10480 misfolding  (cytoplasm)

15767. KLMA_10480 Misfolding
   KLMA 10480 misfolding -> KLMA 10480 subunit  (cytoplasm)

15768. r_KLMA_10480_subunit_degradation
   1082 ATP + 1082 H2O + KLMA 10480 subunit -> 1082 H+ + 1082 ADP + 1082 phosphate + 15 L-glycine + 95 L-serine + 68 L-glutamate + 28 L-glutamine + 73 L-aspartate + 58 L-alanine + 42 L-asparagine + 39 L-arginine + 33 L-threonine + 10 L-cysteine + 5 L-tryptophan + 13 L-methionine + 90 L-leucine + 54 L-valine + 56 L-isoleucine + 49 L-lysine + 34 L-proline + 15 L-histidine + 34 L-phenylalanine + 23 L-tyrosine  (cytoplasm)

15769. KLMA_10548 signal peptide recognition
   KLMA 10548 peptide -> KLMA 10548 translocate 1  (cytoplasm)

15770. KLMA_10548 signal peptide recognition
   KLMA 10548 translocate 1 -> KLMA 10548 translocate 2  (cytoplasm)

15771. Biding of KLMA_10548-SRPC-SRC to the translocator SEC61C SRCPC and SRC dissociation
   2 H2O + 2 GTP + KLMA 10548 translocate 2 -> H+ + 2 phosphate + 2 GDP + KLMA 10548 translocate 3  (cytoplasm)

15772. Biding of KLMA_10548-SRPC-SRC to the translocator SEC61C alternative SRCPC and SRC dissociation
   2 H2O + 2 GTP + KLMA 10548 translocate 2 -> H+ + 2 phosphate + 2 GDP + KLMA 10548 translocate 3  (cytoplasm)

15773. KLMA_10585 folding into c
   KLMA 10585 peptide -> KLMA 10585 folding  (cytoplasm)

15774. KLMA_10585 Misfolding
   KLMA 10585 folding -> KLMA 10585 misfolding  (cytoplasm)

15775. KLMA_10585 Misfolding
   KLMA 10585 misfolding -> KLMA 10585 subunit  (cytoplasm)

15776. r_KLMA_10585_subunit_degradation
   503 ATP + 503 H2O + KLMA 10585 subunit -> 503 H+ + 503 ADP + 503 phosphate + 50 L-glycine + 41 L-serine + 16 L-glutamate + 27 L-glutamine + 19 L-aspartate + 52 L-alanine + 25 L-asparagine + 15 L-arginine + 17 L-threonine + L-tryptophan + 17 L-methionine + 24 L-leucine + 14 L-valine + 11 L-isoleucine + 8 L-lysine + 25 L-proline + 4 L-histidine + 18 L-phenylalanine + 4 L-tyrosine  (cytoplasm)

15777. KLMA_10588 folding into c
   KLMA 10588 peptide -> KLMA 10588 folding  (cytoplasm)

15778. KLMA_10588 Misfolding
   KLMA 10588 folding -> KLMA 10588 misfolding  (cytoplasm)

15779. KLMA_10588 Misfolding
   KLMA 10588 misfolding -> KLMA 10588 subunit  (cytoplasm)

15780. r_KLMA_10588_subunit_degradation
   357 ATP + 357 H2O + KLMA 10588 subunit -> 357 H+ + 357 ADP + 357 phosphate + 19 L-glycine + 19 L-serine + 20 L-glutamate + 16 L-glutamine + 17 L-aspartate + 20 L-alanine + 7 L-asparagine + 14 L-arginine + 10 L-threonine + 2 L-cysteine + 9 L-methionine + 20 L-leucine + 18 L-valine + 16 L-isoleucine + 23 L-lysine + 24 L-proline + 7 L-histidine + 10 L-phenylalanine + 5 L-tyrosine  (cytoplasm)

15781. KLMA_10618 signal peptide recognition
   KLMA 10618 peptide -> KLMA 10618 translocate 1  (cytoplasm)

15782. KLMA_10618 signal peptide recognition
   KLMA 10618 translocate 1 -> KLMA 10618 translocate 2  (cytoplasm)

15783. Biding of KLMA_10618-SRPC-SRC to the translocator SEC61C SRCPC and SRC dissociation
   2 H2O + 2 GTP + KLMA 10618 translocate 2 -> H+ + 2 phosphate + 2 GDP + KLMA 10618 translocate 3  (cytoplasm)

15784. Biding of KLMA_10618-SRPC-SRC to the translocator SEC61C alternative SRCPC and SRC dissociation
   2 H2O + 2 GTP + KLMA 10618 translocate 2 -> H+ + 2 phosphate + 2 GDP + KLMA 10618 translocate 3  (cytoplasm)

15785. KLMA_10729 folding into c
   KLMA 10729 peptide -> KLMA 10729 folding  (cytoplasm)

15786. KLMA_10729 Misfolding
   KLMA 10729 folding -> KLMA 10729 misfolding  (cytoplasm)

15787. KLMA_10729 Misfolding
   KLMA 10729 misfolding -> KLMA 10729 subunit  (cytoplasm)

15788. r_KLMA_10729_subunit_degradation
   1790 ATP + 1790 H2O + KLMA 10729 subunit -> 1790 H+ + 1790 ADP + 1790 phosphate + 50 L-glycine + 124 L-serine + 90 L-glutamate + 54 L-glutamine + 108 L-aspartate + 72 L-alanine + 81 L-asparagine + 40 L-arginine + 64 L-threonine + 19 L-cysteine + 9 L-tryptophan + 19 L-methionine + 177 L-leucine + 88 L-valine + 114 L-isoleucine + 95 L-lysine + 50 L-proline + 24 L-histidine + 63 L-phenylalanine + 37 L-tyrosine  (cytoplasm)

15789. KLMA_10751 signal peptide recognition
   KLMA 10751 peptide -> KLMA 10751 translocate 1  (cytoplasm)

15790. KLMA_10751 signal peptide recognition
   KLMA 10751 translocate 1 -> KLMA 10751 translocate 2  (cytoplasm)

15791. Biding of KLMA_10751-SRPC-SRC to the translocator SEC61C SRCPC and SRC dissociation
   2 H2O + 2 GTP + KLMA 10751 translocate 2 -> H+ + 2 phosphate + 2 GDP + KLMA 10751 translocate 3  (cytoplasm)

15792. Biding of KLMA_10751-SRPC-SRC to the translocator SEC61C alternative SRCPC and SRC dissociation
   2 H2O + 2 GTP + KLMA 10751 translocate 2 -> H+ + 2 phosphate + 2 GDP + KLMA 10751 translocate 3  (cytoplasm)

15793. KLMA_10779_Post_translation_PSTA_sec_RAC_complex
   KLMA 10779 peptide -> KLMA 10779 translocate 1  (cytoplasm)

15794. KLMA_10779_Post_translation_PSTA_sec_Ssa1_Ydj1_Snl1_complex
   ATP + H2O + KLMA 10779 translocate 1 -> H+ + ADP + phosphate + KLMA 10779 translocate 2  (cytoplasm)

15795. KLMA_10779_Post_translation_PSTA_sec_SEC61SEC63C_complex
   KLMA 10779 translocate 2 -> KLMA 10779 translocate 3  (cytoplasm)

15796. KLMA_10793_Post_translation_PSTA_sec_RAC_complex
   KLMA 10793 peptide -> KLMA 10793 translocate 1  (cytoplasm)

15797. KLMA_10793_Post_translation_PSTA_sec_Ssa1_Ydj1_Snl1_complex
   ATP + H2O + KLMA 10793 translocate 1 -> H+ + ADP + phosphate + KLMA 10793 translocate 2  (cytoplasm)

15798. KLMA_10793_Post_translation_PSTA_sec_SEC61SEC63C_complex
   KLMA 10793 translocate 2 -> KLMA 10793 translocate 3  (cytoplasm)

15799. KLMA_10796 folding into c
   KLMA 10796 peptide -> KLMA 10796 folding  (cytoplasm)

15800. KLMA_10796 Misfolding
   KLMA 10796 folding -> KLMA 10796 misfolding  (cytoplasm)

15801. KLMA_10796 Misfolding
   KLMA 10796 misfolding -> KLMA 10796 subunit  (cytoplasm)

15802. r_KLMA_10796_subunit_degradation
   460 ATP + 460 H2O + KLMA 10796 subunit -> 460 H+ + 460 ADP + 460 phosphate + 17 L-glycine + 28 L-serine + 29 L-glutamate + 15 L-glutamine + 27 L-aspartate + 14 L-alanine + 23 L-asparagine + 22 L-arginine + 17 L-threonine + 12 L-cysteine + 10 L-tryptophan + 6 L-methionine + 36 L-leucine + 13 L-valine + 14 L-isoleucine + 25 L-lysine + 7 L-proline + 5 L-histidine + 15 L-phenylalanine + 20 L-tyrosine  (cytoplasm)

15803. KLMA_10812 folding into c
   KLMA 10812 peptide -> KLMA 10812 folding  (cytoplasm)

15804. KLMA_10812 Misfolding
   KLMA 10812 folding -> KLMA 10812 misfolding  (cytoplasm)

15805. KLMA_10812 Misfolding
   KLMA 10812 misfolding -> KLMA 10812 subunit  (cytoplasm)

15806. r_KLMA_10812_subunit_degradation
   774 ATP + 774 H2O + KLMA 10812 subunit -> 774 H+ + 774 ADP + 774 phosphate + 37 L-glycine + 57 L-serine + 41 L-glutamate + 33 L-glutamine + 29 L-aspartate + 33 L-alanine + 27 L-asparagine + 22 L-arginine + 42 L-threonine + 9 L-cysteine + 8 L-tryptophan + 15 L-methionine + 55 L-leucine + 35 L-valine + 29 L-isoleucine + 33 L-lysine + 26 L-proline + 25 L-histidine + 22 L-phenylalanine + 19 L-tyrosine  (cytoplasm)

15807. KLMA_20068 signal peptide recognition
   KLMA 20068 peptide -> KLMA 20068 translocate 1  (cytoplasm)

15808. KLMA_20068 signal peptide recognition
   KLMA 20068 translocate 1 -> KLMA 20068 translocate 2  (cytoplasm)

15809. Biding of KLMA_20068-SRPC-SRC to the translocator SEC61C SRCPC and SRC dissociation
   2 H2O + 2 GTP + KLMA 20068 translocate 2 -> H+ + 2 phosphate + 2 GDP + KLMA 20068 translocate 3  (cytoplasm)

15810. Biding of KLMA_20068-SRPC-SRC to the translocator SEC61C alternative SRCPC and SRC dissociation
   2 H2O + 2 GTP + KLMA 20068 translocate 2 -> H+ + 2 phosphate + 2 GDP + KLMA 20068 translocate 3  (cytoplasm)

15811. KLMA_20078 folding into c
   KLMA 20078 peptide -> KLMA 20078 folding  (cytoplasm)

15812. KLMA_20078 Misfolding
   KLMA 20078 folding -> KLMA 20078 misfolding  (cytoplasm)

15813. KLMA_20078 Misfolding
   KLMA 20078 misfolding -> KLMA 20078 subunit  (cytoplasm)

15814. r_KLMA_20078_subunit_degradation
   936 ATP + 936 H2O + KLMA 20078 subunit -> 936 H+ + 936 ADP + 936 phosphate + 21 L-glycine + 79 L-serine + 44 L-glutamate + 46 L-glutamine + 44 L-aspartate + 39 L-alanine + 44 L-asparagine + 44 L-arginine + 46 L-threonine + 5 L-cysteine + 4 L-tryptophan + 24 L-methionine + 81 L-leucine + 40 L-valine + 36 L-isoleucine + 54 L-lysine + 23 L-proline + 12 L-histidine + 24 L-phenylalanine + 11 L-tyrosine  (cytoplasm)

15815. KLMA_20081 folding into c
   KLMA 20081 peptide -> KLMA 20081 folding  (cytoplasm)

15816. KLMA_20081 Misfolding
   KLMA 20081 folding -> KLMA 20081 misfolding  (cytoplasm)

15817. KLMA_20081 Misfolding
   KLMA 20081 misfolding -> KLMA 20081 subunit  (cytoplasm)

15818. r_KLMA_20081_subunit_degradation
   1279 ATP + 1279 H2O + KLMA 20081 subunit -> 1279 H+ + 1279 ADP + 1279 phosphate + 33 L-glycine + 90 L-serine + 71 L-glutamate + 40 L-glutamine + 63 L-aspartate + 58 L-alanine + 62 L-asparagine + 34 L-arginine + 69 L-threonine + 6 L-cysteine + 9 L-tryptophan + 24 L-methionine + 120 L-leucine + 51 L-valine + 59 L-isoleucine + 74 L-lysine + 19 L-proline + 23 L-histidine + 55 L-phenylalanine + 25 L-tyrosine  (cytoplasm)

15819. KLMA_20264 folding into c
   KLMA 20264 peptide -> KLMA 20264 folding  (cytoplasm)

15820. KLMA_20264 Misfolding
   KLMA 20264 folding -> KLMA 20264 misfolding  (cytoplasm)

15821. KLMA_20264 Misfolding
   KLMA 20264 misfolding -> KLMA 20264 subunit  (cytoplasm)

15822. r_KLMA_20264_subunit_degradation
   2150 ATP + 2150 H2O + KLMA 20264 subunit -> 2150 H+ + 2150 ADP + 2150 phosphate + 62 L-glycine + 105 L-serine + 123 L-glutamate + 71 L-glutamine + 98 L-aspartate + 127 L-alanine + 114 L-asparagine + 52 L-arginine + 83 L-threonine + 12 L-cysteine + 13 L-tryptophan + 16 L-methionine + 196 L-leucine + 120 L-valine + 122 L-isoleucine + 115 L-lysine + 55 L-proline + 28 L-histidine + 73 L-phenylalanine + 70 L-tyrosine  (cytoplasm)

15823. KLMA_20353 signal peptide recognition
   KLMA 20353 peptide -> KLMA 20353 translocate 1  (cytoplasm)

15824. KLMA_20353 signal peptide recognition
   KLMA 20353 translocate 1 -> KLMA 20353 translocate 2  (cytoplasm)

15825. Biding of KLMA_20353-SRPC-SRC to the translocator SEC61C SRCPC and SRC dissociation
   2 H2O + 2 GTP + KLMA 20353 translocate 2 -> H+ + 2 phosphate + 2 GDP + KLMA 20353 translocate 3  (cytoplasm)

15826. Biding of KLMA_20353-SRPC-SRC to the translocator SEC61C alternative SRCPC and SRC dissociation
   2 H2O + 2 GTP + KLMA 20353 translocate 2 -> H+ + 2 phosphate + 2 GDP + KLMA 20353 translocate 3  (cytoplasm)

15827. KLMA_20382 signal peptide recognition
   KLMA 20382 peptide -> KLMA 20382 translocate 1  (cytoplasm)

15828. KLMA_20382 signal peptide recognition
   KLMA 20382 translocate 1 -> KLMA 20382 translocate 2  (cytoplasm)

15829. Biding of KLMA_20382-SRPC-SRC to the translocator SEC61C SRCPC and SRC dissociation
   2 H2O + 2 GTP + KLMA 20382 translocate 2 -> H+ + 2 phosphate + 2 GDP + KLMA 20382 translocate 3  (cytoplasm)

15830. Biding of KLMA_20382-SRPC-SRC to the translocator SEC61C alternative SRCPC and SRC dissociation
   2 H2O + 2 GTP + KLMA 20382 translocate 2 -> H+ + 2 phosphate + 2 GDP + KLMA 20382 translocate 3  (cytoplasm)

15831. KLMA_20391 folding into c
   KLMA 20391 peptide -> KLMA 20391 folding  (cytoplasm)

15832. KLMA_20391 Misfolding
   KLMA 20391 folding -> KLMA 20391 misfolding  (cytoplasm)

15833. KLMA_20391 Misfolding
   KLMA 20391 misfolding -> KLMA 20391 subunit  (cytoplasm)